AGORA2 Staphylococcus aureus subsp aureus VRS7: Lysine metabolism
Organism: Staphylococcus aureus subsp aureus VRS7
8 reactions and 8 genes.

- L-Aspartate 4-semialdehyde + Pyruvate <-> 4-hydroxy-tetrahydrodipicolinate + H2O + H+ in the cytosol. 4-hydroxy-tetrahydrodipicolinate synthase, encoded by 1116220.3.1342.peg.
- 4-hydroxy-tetrahydrodipicolinate + H+ + NADH <-> H2O + NAD+ + 2,3,4,5-Tetrahydrodipicolinate in the cytosol. 4-hydroxy-tetrahydrodipicolinate reductase, encoded by 1116220.3.1343.peg.
- L-glutamate + H2O + H+ + 2,3,4,5-Tetrahydrodipicolinate -> LL-2,6-Diaminoheptanedioate + 2-Oxoglutarate in the cytosol. L,L-diaminopimelate aminotransferase (irreversible), encoded by 1116220.3.1344.peg.
- LL-2,6-Diaminoheptanedioate <-> meso-2,6-Diaminoheptanedioate in the cytosol. diaminopimelate epimerase (EC 5.1.1.7), encoded by MQM_RS11735.
- meso-2,6-Diaminoheptanedioate + H+ -> CO2 + L-lysine in the cytosol. diaminopimelate decarboxylase (EC 4.1.1.20), encoded by 1116220.3.1623_21.peg.
- H+ + L-lysine -> 1,5-Diaminopentane + CO2 in the cytosol. lysine decarboxylase (EC 4.1.1.18), encoded by MQM_RS06905.
- 2-Oxoglutarate + N6-Acetyl-LL-2,6-diaminoheptanedioate <-> N Acetyl L 2 amino 6 oxopimelate + L-glutamate in the cytosol. Acetyl-L,L-diaminopimelate aminotransferase (EC 2.6.1.-), encoded by 1116220.3.1345.peg.
- H2O + N6-Acetyl-LL-2,6-diaminoheptanedioate -> LL-2,6-Diaminoheptanedioate + Acetate in the cytosol. N-acetyl-L,L-diaminopimelate deacetylase irreversible, encoded by 1116220.3.1346_18.peg.

Genes: 1116220.3.1344.peg, 1116220.3.1343.peg, 1116220.3.1342.peg, 1116220.3.1345.peg, 1116220.3.1346_18.peg, 1116220.3.1623_21.peg, MQM_RS11735, MQM_RS06905